Nucleotide Salvage Pathway in Escherichia coli str. K-12 substr. MG1655
Subsystem of iJO1366 (dn8-bit/Muacc), a genome-scale metabolic model of Escherichia coli str. K-12 substr. MG1655. It holds 140 reactions and 78 genes.

1. GTP amine hydrolysis (spontaneous) (GTPHs)
   H+ + H2O + GTP → Ammonium + XTP  (cytoplasm)
   Genes: none (spontaneous)

2. nucleoside-triphosphatase (XTP) (NTP12), EC 3.6.1.15
   H2O + XTP → XDP + H+ + Phosphate  (cytoplasm)
   Genes: yjjX

3. Nucleoside triphosphate pyrophosphorylase (xtp) (NTPP11), EC 3.6.1.19
   H2O + XTP → Diphosphate + H+ + Xanthosine 5'-phosphate  (cytoplasm)
   Genes: rdgB

4. 5'-nucleotidase (XMP) (NTD10), EC 3.1.3.5
   Xanthosine 5'-phosphate + H2O → Xanthosine + Phosphate  (cytoplasm)
   Genes: umpG

5. purine-nucleoside phosphorylase (Xanthosine) (PUNP7), EC 2.4.2.1
   Xanthosine + Phosphate ⇌ Xanthine + alpha-D-Ribose 1-phosphate  (cytoplasm)
   Genes: xapA

6. purine-nucleoside phosphorylase (Inosine) (PUNP5), EC 2.4.2.1
   Inosine + Phosphate ⇌ Hypoxanthine + alpha-D-Ribose 1-phosphate  (cytoplasm)
   Genes: xapA or deoD

7. purine-nucleoside phosphorylase (Deoxyinosine) (PUNP6), EC 2.4.2.1
   Deoxyinosine + Phosphate ⇌ Hypoxanthine + 2-Deoxy-D-ribose 1-phosphate  (cytoplasm)
   Genes: xapA or deoD

8. purine-nucleoside phosphorylase (Deoxyguanosine) (PUNP4), EC 2.4.2.1
   Deoxyguanosine + Phosphate ⇌ Guanine + 2-Deoxy-D-ribose 1-phosphate  (cytoplasm)
   Genes: xapA or deoD

9. purine-nucleoside phosphorylase (Deoxyadenosine) (PUNP2), EC 2.4.2.1
   Deoxyadenosine + Phosphate ⇌ Adenine + 2-Deoxy-D-ribose 1-phosphate  (cytoplasm)
   Genes: deoD

10. thymidine phosphorylase (TMDPP), EC 2.4.2.4
   Thymidine + Phosphate ⇌ Thymine + 2-Deoxy-D-ribose 1-phosphate  (cytoplasm)
   Genes: deoA

11. deoxyuridine phosphorylase (DURIPP), EC 2.4.2.1, 2.4.2.2, 2.4.2.3
   Deoxyuridine + Phosphate ⇌ Uracil + 2-Deoxy-D-ribose 1-phosphate  (cytoplasm)
   Genes: deoA or deoD

12. pyrimidine oxygenase (PYROX)
   H+ + Uracil + NADH + O2 → NAD+ + Ureidoacrylate peracid  (cytoplasm)
   Genes: rutA and rutF

13. peroxyureidoacrylate hydrolase (URACPAH), EC 3.5.1.110
   H2O + Ureidoacrylate peracid → H+ + Peroxyaminoacrylate + Carbamate  (cytoplasm)
   Genes: rutB

14. carbamate deaminase (CBMD), EC 3.5.1.110, 4.2.1.104
   2 H+ + Carbamate → Ammonium + CO2  (cytoplasm)
   Genes: none (spontaneous)

15. peroxyaminoacrylate reductase (POAACR)
   NADH + Peroxyaminoacrylate → NAD+ + 3-Aminoacrylate + H2O  (cytoplasm)
   Genes: rutC

16. 3-aminoacrylate hydrolase (3AMACHYD), EC 3.5.1.-
   H+ + 3-Aminoacrylate + H2O → Ammonium + Malonate semialdehyde  (cytoplasm)
   Genes: rutD

17. malonic semialdehyde reductase (MSAR), EC 1.1.1.-, 1.1.1.298
   H+ + NADPH + Malonate semialdehyde → NADP+ + 3-Hydroxypropanoate  (cytoplasm)
   Genes: rutE or ydfG

18. pyrimidine-nucleoside phosphorylase (uracil) (PYNP2r), EC 2.4.2.2
   Phosphate + Uridine ⇌ Uracil + alpha-D-Ribose 1-phosphate  (cytoplasm)
   Genes: udp

19. purine-nucleoside phosphorylase (Guanosine) (PUNP3), EC 2.4.2.1
   Guanosine + Phosphate ⇌ alpha-D-Ribose 1-phosphate + Guanine  (cytoplasm)
   Genes: xapA or deoD

20. guanine phosphoribosyltransferase (GUAPRT), EC 2.4.2.8
   Guanine + 5-Phospho-alpha-D-ribose 1-diphosphate → Diphosphate + GMP  (cytoplasm)
   Genes: gpt or hpt

21. 5'-nucleotidase (GMP) (NTD9), EC 3.1.3.5
   GMP + H2O → Guanosine + Phosphate  (cytoplasm)
   Genes: umpG

22. guanosine kinase (GSNK), EC 2.7.1.73
   ATP + Guanosine → H+ + GMP + ADP  (cytoplasm)
   Genes: gsk

23. guanylate kinase (GMP:ATP) (GK1), EC 2.7.4.8
   ATP + GMP ⇌ GDP + ADP  (cytoplasm)
   Genes: gmk

24. guanine deaminase (GUAD), EC 3.5.4.3
   H+ + H2O + Guanine → Xanthine + Ammonium  (cytoplasm)
   Genes: guaD

25. xanthine phosphoribosyltransferase (XPPT), EC 2.4.2.22
   Xanthine + 5-Phospho-alpha-D-ribose 1-diphosphate → Diphosphate + Xanthosine 5'-phosphate  (cytoplasm)
   Genes: gpt

26. xanthine dehydrogenase (XAND), EC 1.1.1.204
   Xanthine + NAD+ + H2O → H+ + Urate + NADH  (cytoplasm)
   Genes: (xdhA and xdhB) and xdhC

27. purine-nucleoside phosphorylase (Adenosine) (PUNP1), EC 2.4.2.1
   Phosphate + Adenosine ⇌ Adenine + alpha-D-Ribose 1-phosphate  (cytoplasm)
   Genes: deoD

28. adenine phosphoribosyltransferase (ADPT), EC 2.4.2.7
   Adenine + 5-Phospho-alpha-D-ribose 1-diphosphate → AMP + Diphosphate  (cytoplasm)
   Genes: apt

29. adenine deaminase (ADD), EC 3.5.4.2
   H+ + Adenine + H2O → Ammonium + Hypoxanthine  (cytoplasm)
   Genes: adeD

30. hypoxanthine phosphoribosyltransferase (Hypoxanthine) (HXPRT), EC 2.4.2.8
   Hypoxanthine + 5-Phospho-alpha-D-ribose 1-diphosphate → Diphosphate + IMP  (cytoplasm)
   Genes: gpt or hpt

31. 5'-nucleotidase (IMP) (NTD11), EC 3.1.3.5
   H2O + IMP → Inosine + Phosphate  (cytoplasm)
   Genes: umpG

32. insosine kinase (INSK), EC 2.7.1.73
   ATP + Inosine → H+ + IMP + ADP  (cytoplasm)
   Genes: gsk

33. Inosine hydrolase (INSH), EC 3.2.2.8
   Inosine + H2O → Hypoxanthine + D-Ribose  (cytoplasm)
   Genes: rihC

34. hypoxanthine dehydrogenase (HXAND), EC 1.17.1.4
   NAD+ + Hypoxanthine + H2O → H+ + Xanthine + NADH  (cytoplasm)
   Genes: (xdhA and xdhB) and xdhC

35. uracil phosphoribosyltransferase (UPPRT), EC 2.4.2.9
   Uracil + 5-Phospho-alpha-D-ribose 1-diphosphate → Diphosphate + UMP  (cytoplasm)
   Genes: upp

36. 5'-nucleotidase (UMP) (NTD2), EC 3.1.3.5
   H2O + UMP → Phosphate + Uridine  (cytoplasm)
   Genes: umpG or yjjG

37. uridine kinase (GTP:Uridine) (URIK2), EC 2.7.1.48
   GTP + Uridine → GDP + H+ + UMP  (cytoplasm)
   Genes: udk

38. UMP kinase (UMPK), EC 2.7.4.14
   ATP + UMP ⇌ ADP + UDP  (cytoplasm)
   Genes: cmk or pyrH

39. dihydrouracil dehydrogenase (NAD) (DURADx), EC 1.3.1.1
   5,6-dihydrouracil + NAD+ ⇌ H+ + Uracil + NADH  (cytoplasm)
   Genes: preA and preT

40. Xanthosine hydrolase (XTSNH), EC 3.2.2.8
   Xanthosine + H2O → Xanthine + D-Ribose  (cytoplasm)
   Genes: rihC

41. 5'-nucleotidase (dTMP) (NTD5pp), EC 3.1.3.5
   dTMP + H2O → Thymidine + Phosphate  (periplasm)
   Genes: ushA or aphA

42. adenylate kinase (ADK1), EC 2.7.4.3
   AMP + ATP ⇌ 2 ADP  (cytoplasm)
   Genes: adk

43. adentylate kinase (GTP) (ADK3), EC 2.7.4.10, 2.7.4.4
   AMP + GTP ⇌ GDP + ADP  (cytoplasm)
   Genes: adk

44. 5'-nucleotidase (GMP) (NTD9pp), EC 3.1.3.5
   GMP + H2O → Phosphate + Guanosine  (periplasm)
   Genes: ushA or aphA

45. ribonucleoside-triphosphate reductase (GTP) (flavodoxin) (RNTR2c2)
   2 H+ + 2 Flavodoxin reduced + GTP → dGTP + H2O + 2 flavodoxin semi oxidized  (cytoplasm)
   Genes: (((((fldA and fpr) and nrdD) and nrdG) or (((fldB and fpr) and nrdD) and nrdG)) or (fldA and nrdD)) or (fldB and nrdD)

46. Nucleoside triphosphate pyrophosphorylase (dgtp) (NTPP1), EC 3.6.1.-, 3.6.1.19, 3.6.1.9
   dGTP + H2O → dGMP + Diphosphate + H+  (cytoplasm)
   Genes: mutT or mazG

47. 5'-nucleotidase (dGMP) (NTD8), EC 3.1.3.5
   dGMP + H2O → Deoxyguanosine + Phosphate  (cytoplasm)
   Genes: yfbR or umpG

48. deoxyguanylate kinase (dGMP:ATP) (DGK1), EC 2.7.4.8
   dGMP + ATP ⇌ dGDP + ADP  (cytoplasm)
   Genes: gmk

49. nucleoside-diphosphate kinase (ATP:dGDP) (NDPK5), EC 2.7.4.6
   ATP + dGDP ⇌ dGTP + ADP  (cytoplasm)
   Genes: adk or ndk

50. Nucleoside triphosphate tripolyhydrolase (NTPTP1), EC 3.1.5.1
   dGTP + H2O → Deoxyguanosine + Inorganic triphosphate  (cytoplasm)
   Genes: dgt

51. nicotinate-nucleotide adenylyltransferase (NNATr), EC 2.7.7.18
   H+ + Nicotinate D-ribonucleotide + ATP ⇌ Diphosphate + Deamino-NAD+  (cytoplasm)
   Genes: nadD

52. 2',3'-cyclic-nucleotide phosphodiesterase (UMP) (periplasm) (23PDE2pp), EC 3.1.4.16
   2',3'-Cyclic UMP + H2O → 3'-UMP + H+  (periplasm)
   Genes: cpdB

53. 3'-nucleotidase (UMP) (periplasm) (3NTD2pp), EC 3.1.3.6
   H2O + 3'-UMP → Phosphate + Uridine  (periplasm)
   Genes: cpdB

54. AMP nucleosidase (AMPN), EC 3.2.2.4
   AMP + H2O → alpha-D-Ribose 5-phosphate + Adenine  (cytoplasm)
   Genes: amn

55. 5'-nucleotidase (dUMP) (NTD1pp), EC 3.1.3.5
   dUMP + H2O → Phosphate + Deoxyuridine  (periplasm)
   Genes: ushA or aphA

56. 5'-nucleotidase (dAMP) (NTD6pp), EC 3.1.3.5
   dAMP + H2O → Deoxyadenosine + Phosphate  (periplasm)
   Genes: ushA or aphA

57. Nucleoside triphosphate pyrophosphorylase (gtp) (NTPP2), EC 3.6.1.-, 3.6.1.8, 3.6.1.9
   H2O + GTP → Diphosphate + H+ + GMP  (cytoplasm)
   Genes: mutT or mazG

58. guanylate cyclase (GUACYC), EC 4.6.1.2
   GTP → Diphosphate + 3',5'-Cyclic GMP  (cytoplasm)

59. 3',5'-cyclic-nucleotide phosphodiesterase (PDE4), EC 3.1.4.17
   H2O + 3',5'-Cyclic GMP → H+ + GMP  (cytoplasm)
   Genes: dosP

60. nucleoside-triphosphatase (ATP) (NTP1), EC 3.6.1.15
   ATP + H2O → H+ + Phosphate + ADP  (cytoplasm)
   Genes: hscC or rsgA

61. nucleoside-triphosphatase (GTP) (NTP3), EC 3.6.1.15
   H2O + GTP → GDP + H+ + Phosphate  (cytoplasm)
   Genes: rsgA

62. Nucleoside triphosphate pyrophosphorylase (atp) (NTPP6), EC 3.6.1.8, 3.6.1.9
   ATP + H2O → AMP + Diphosphate + H+  (cytoplasm)
   Genes: mazG

63. 2',3'-cyclic-nucleotide phosphodiesterase (GMP) (periplasm) (23PDE9pp), EC 3.1.4.16
   2',3'-Cyclic GMP + H2O → 3'-GMP + H+  (periplasm)
   Genes: cpdB

64. 3'-nucleotidase (GMP) (periplasm) (3NTD9pp), EC 3.1.3.6
   3'-GMP + H2O → Phosphate + Guanosine  (periplasm)
   Genes: cpdB

65. 5'-nucleotidase (AMP) (NTD7), EC 3.1.3.5
   AMP + H2O → Phosphate + Adenosine  (cytoplasm)
   Genes: umpG

66. Adenosine deaminase (ADA), EC 3.5.4.4
   H+ + H2O + Adenosine → Ammonium + Inosine  (cytoplasm)
   Genes: add

67. adenosine kinase (ADNK1), EC 2.7.1.20
   ATP + Adenosine → AMP + H+ + ADP  (cytoplasm)
   Genes: adk

68. 5'-nucleotidase (CMP) (NTD4), EC 3.1.3.5
   H2O + CMP → Cytidine + Phosphate  (cytoplasm)
   Genes: umpG

69. cytidine deaminase (CYTD), EC 3.5.4.5
   H+ + Cytidine + H2O → Ammonium + Uridine  (cytoplasm)
   Genes: cdd

70. cytidine kinase (GTP) (CYTDK2), EC 2.7.1.213, 2.7.1.48
   Cytidine + GTP → GDP + H+ + CMP  (cytoplasm)
   Genes: udk

71. Ap5A hydrolase (AP5AH), EC 3.6.1.61
   P1,P5-Bis(5'-adenosyl) pentaphosphate + H2O → 2 H+ + ATP + ADP  (cytoplasm)
   Genes: apaH

72. 5'-nucleotidase (XMP) (NTD10pp), EC 3.1.3.5
   Xanthosine 5'-phosphate + H2O → Xanthosine + Phosphate  (periplasm)
   Genes: ushA or aphA

73. ribonucleoside-triphosphate reductase (ATP) (flavodoxin) (RNTR1c2)
   2 H+ + 2 Flavodoxin reduced + ATP → dATP + H2O + 2 flavodoxin semi oxidized  (cytoplasm)
   Genes: (((((fldA and fpr) and nrdD) and nrdG) or (((fldB and fpr) and nrdD) and nrdG)) or (fldA and nrdD)) or (fldB and nrdD)

74. Nucleoside triphosphate pyrophosphorylase (datp) (NTPP5), EC 3.6.1.19, 3.6.1.9
   dATP + H2O → Diphosphate + H+ + dAMP  (cytoplasm)
   Genes: mazG or nudB

75. deoxyadenylate kinase (DADK), EC 2.7.4.11
   ATP + dAMP ⇌ dADP + ADP  (cytoplasm)
   Genes: adk

76. nucleoside-diphosphate kinase (ATP:dADP) (NDPK8), EC 2.7.4.6
   ATP + dADP ⇌ dATP + ADP  (cytoplasm)
   Genes: adk or ndk

77. dATP amine hydrolysis (spontaneous) (DATPHs)
   dATP + H+ + H2O → Ammonium + dITP  (cytoplasm)
   Genes: none (spontaneous)

78. nucleoside-triphosphatase (dITP) (NTP11), EC 3.6.1.15
   H2O + dITP → dIDP + H+ + Phosphate  (cytoplasm)
   Genes: yjjX

79. Nucleoside triphosphate pyrophosphorylase (ditp) (NTPP10), EC 3.6.1.19
   H2O + dITP → Diphosphate + H+ + dIMP  (cytoplasm)
   Genes: rdgB

80. 5'-nucleotidase (dIMP) (NTD12), EC 3.1.3.5
   dIMP + H2O → Deoxyinosine + Phosphate  (cytoplasm)
   Genes: yfbR or umpG

81. 5'-nucleotidase (dAMP) (NTD6), EC 3.1.3.5
   H2O + dAMP → Deoxyadenosine + Phosphate  (cytoplasm)
   Genes: yfbR or umpG

82. Deoxyadenosine deaminase (DADA), EC 3.5.4.4
   Deoxyadenosine + H+ + H2O → Deoxyinosine + Ammonium  (cytoplasm)
   Genes: add

83. 5'-nucleotidase (UMP) (NTD2pp), EC 3.1.3.5
   UMP + H2O → Phosphate + Uridine  (periplasm)
   Genes: ushA or aphA

84. Nucleoside triphosphate tripolyhydrolase (NTPTP2), EC 3.1.5.1
   H2O + GTP → Inorganic triphosphate + Guanosine  (cytoplasm)
   Genes: dgt

85. 5'-nucleotidase (AMP) (NTD7pp), EC 3.1.3.5
   AMP + H2O → Adenosine + Phosphate  (periplasm)
   Genes: ushA or aphA

86. 2',3'-cyclic-nucleotide phosphodiesterase (CMP) (periplasm) (23PDE4pp), EC 3.1.4.16
   H2O + 2',3'-Cyclic CMP → 3'-cmp + H+  (periplasm)
   Genes: cpdB

87. 3'-nucleotidase (CMP) (periplasm) (3NTD4pp), EC 3.1.3.6
   3'-cmp + H2O → Cytidine + Phosphate  (periplasm)
   Genes: cpdB

88. Ap4A synthetase (AP4AS), EC 2.7.7
   H+ + 2 ATP → P1,P4-Bis(5'-adenosyl) tetraphosphate + Diphosphate  (cytoplasm)
   Genes: lysU

89. Ap4A hydrolase (AP4AH), EC 3.6.1.41
   P1,P4-Bis(5'-adenosyl) tetraphosphate + H2O → 2 H+ + 2 ADP  (cytoplasm)
   Genes: apaH

90. cytidylate kinase (CMP) (CYTK1), EC 2.7.4.14
   ATP + CMP ⇌ ADP + CDP  (cytoplasm)
   Genes: cmk

91. ribonucleoside-diphosphate reductase (CDP) (glutaredoxin) (RNDR3b)
   glutaredoxin (reduced) + CDP → dCDP + glutaredoxin (oxidized) + H2O  (cytoplasm)
   Genes: (((grxA and (nrdE and nrdF)) or (grxC and (nrdE and nrdF))) or (grxD and (nrdE and nrdF))) or (grxB and (nrdE and nrdF))

92. cytidylate kinase (dCMP) (CYTK2), EC 2.7.4.14
   ATP + dCMP ⇌ dCDP + ADP  (cytoplasm)
   Genes: cmk

93. nucleoside-diphosphate kinase (ATP:dCDP) (NDPK7), EC 2.7.4.6
   dCDP + ATP ⇌ dCTP + ADP  (cytoplasm)
   Genes: adk or ndk

94. dCTP deaminase (DCTPD), EC 3.5.4.13
   H+ + dCTP + H2O → dUTP + Ammonium  (cytoplasm)
   Genes: dcd

95. dUTP diphosphatase (DUTPDP), EC 3.6.1.23
   dUTP + H2O → Diphosphate + H+ + dUMP  (cytoplasm)
   Genes: dut or nudI

96. 5'-nucleotidase (dUMP) (NTD1), EC 3.1.3.5
   dUMP + H2O → Deoxyuridine + Phosphate  (cytoplasm)
   Genes: (yfbR or umpG) or yjjG

97. deoxyuridine kinase (ATP:Deoxyuridine) (DURIK1), EC 2.7.1.145, 2.7.1.21
   ATP + Deoxyuridine → H+ + dUMP + ADP  (cytoplasm)
   Genes: tdk

98. thymidylate synthase (TMDS), EC 2.1.1.45
   dUMP + 5,10-Methylenetetrahydrofolate → 7,8-Dihydrofolate + dTMP  (cytoplasm)
   Genes: thyA

99. dTMP kinase (DTMPK), EC 2.7.4.9
   ATP + dTMP ⇌ dTDP + ADP  (cytoplasm)
   Genes: tmk

100. nucleoside-diphosphate kinase (ATP:dTDP) (NDPK4), EC 2.7.4.6
   dTDP + ATP ⇌ dTTP + ADP  (cytoplasm)
   Genes: adk or ndk

101. Nucleoside triphosphate pyrophosphorylase (dttp) (NTPP7), EC 3.6.1.19, 3.6.1.9
   H2O + dTTP → Diphosphate + H+ + dTMP  (cytoplasm)
   Genes: mazG or nudI

102. 5'-nucleotidase (dTMP) (NTD5), EC 3.1.3.5
   H2O + dTMP → Thymidine + Phosphate  (cytoplasm)
   Genes: (yfbR or umpG) or yjjG

103. thymidine kinase (ATP:thymidine) (TMDK1), EC 2.7.1.21
   Thymidine + ATP → H+ + ADP + dTMP  (cytoplasm)
   Genes: tdk

104. nucleoside-diphosphate kinase (ATP:dUDP) (NDPK6), EC 2.7.4.6
   ATP + dUDP ⇌ dUTP + ADP  (cytoplasm)
   Genes: ndk or adk

105. Nucleoside triphosphate pyrophosphorylase (dctp) (NTPP3), EC 3.6.1.12, 3.6.1.65, 3.6.1.9
   dCTP + H2O → Diphosphate + H+ + dCMP  (cytoplasm)
   Genes: (mazG or nudI) or nudG

106. 5'-nucleotidase (dCMP) (NTD3), EC 3.1.3.5
   H2O + dCMP → Deoxycytidine + Phosphate  (cytoplasm)
   Genes: umpG or yfbR

107. deoxycytidine deaminase (DCYTD), EC 3.5.4.14
   H+ + H2O + Deoxycytidine → Ammonium + Deoxyuridine  (cytoplasm)
   Genes: cdd

108. ribonucleoside-diphosphate reductase (CDP) (RNDR3), EC 1.17.4.1
   Reduced thioredoxin + CDP → dCDP + Oxidized thioredoxin + H2O  (cytoplasm)
   Genes: ((nrdA and nrdB) and trxA) or ((nrdA and nrdB) and trxC)

109. nucleoside-diphosphate kinase (ATP:CDP) (NDPK3), EC 2.7.4.6
   ATP + CDP ⇌ CTP + ADP  (cytoplasm)
   Genes: ndk or adk

110. nucleoside-triphosphatase (CTP) (NTP5), EC 3.6.1.15
   CTP + H2O → H+ + Phosphate + CDP  (cytoplasm)
   Genes: rsgA

111. Nucleoside triphosphate pyrophosphorylase (ctp) (NTPP4), EC 3.6.1.65, 3.6.1.8, 3.6.1.9
   CTP + H2O → Diphosphate + H+ + CMP  (cytoplasm)
   Genes: nudG or mazG

112. ribonucleoside-triphosphate reductase (CTP) (flavodoxin) (RNTR3c2)
   2 H+ + CTP + 2 Flavodoxin reduced → dCTP + H2O + 2 flavodoxin semi oxidized  (cytoplasm)
   Genes: (((((fldA and fpr) and nrdD) and nrdG) or (((fldB and fpr) and nrdD) and nrdG)) or (fldA and nrdD)) or (fldB and nrdD)

113. 5'-nucleotidase (IMP) (NTD11pp), EC 3.1.3.5
   H2O + IMP → Phosphate + Inosine  (periplasm)
   Genes: ushA or aphA

114. CMP nucleosidase (CMPN), EC 3.2.2.10
   H2O + CMP → alpha-D-Ribose 5-phosphate + Cytosine  (cytoplasm)

115. Cytosine deaminase (CSND), EC 3.5.4.1
   H+ + Cytosine + H2O → Uracil + Ammonium  (cytoplasm)
   Genes: codA

116. 5'-nucleotidase (dCMP) (NTD3pp), EC 3.1.3.5
   dCMP + H2O → Deoxycytidine + Phosphate  (periplasm)
   Genes: ushA or aphA

117. ribonucleoside-diphosphate reductase (UDP) (glutaredoxin) (RNDR4b)
   glutaredoxin (reduced) + UDP → glutaredoxin (oxidized) + H2O + dUDP  (cytoplasm)
   Genes: (((grxA and (nrdE and nrdF)) or (grxB and (nrdE and nrdF))) or (grxC and (nrdE and nrdF))) or (grxD and (nrdE and nrdF))

118. ribonucleoside-diphosphate reductase (GDP) (glutaredoxin) (RNDR2b)
   GDP + glutaredoxin (reduced) → glutaredoxin (oxidized) + H2O + dGDP  (cytoplasm)
   Genes: (((grxA and (nrdE and nrdF)) or (grxC and (nrdE and nrdF))) or (grxB and (nrdE and nrdF))) or (grxD and (nrdE and nrdF))

119. Gp4G hydrolase (GP4GH)
   P1,P4-Bis(5'-guanosyl) tetraphosphate + H2O → 2 GDP + 2 H+  (cytoplasm)
   Genes: apaH

120. ribonucleoside-diphosphate reductase (ADP) (glutaredoxin) (RNDR1b)
   ADP + glutaredoxin (reduced) → glutaredoxin (oxidized) + H2O + dADP  (cytoplasm)
   Genes: (((grxB and (nrdE and nrdF)) or (grxC and (nrdE and nrdF))) or (grxD and (nrdE and nrdF))) or (grxA and (nrdE and nrdF))

121. ribonucleoside-diphosphate reductase (GDP) (RNDR2), EC 1.17.4.1
   GDP + Reduced thioredoxin → Oxidized thioredoxin + H2O + dGDP  (cytoplasm)
   Genes: ((nrdA and nrdB) and trxA) or ((nrdA and nrdB) and trxC)

122. ribonucleoside-diphosphate reductase (ADP) (RNDR1), EC 1.17.4.1
   Reduced thioredoxin + ADP → Oxidized thioredoxin + H2O + dADP  (cytoplasm)
   Genes: ((nrdA and nrdB) and trxC) or ((nrdA and nrdB) and trxA)

123. ribonucleoside-diphosphate reductase (UDP) (RNDR4), EC 1.17.4.1
   Reduced thioredoxin + UDP → Oxidized thioredoxin + H2O + dUDP  (cytoplasm)
   Genes: ((nrdA and nrdB) and trxA) or ((nrdA and nrdB) and trxC)

124. 5'-nucleotidase (CMP) (NTD4pp), EC 3.1.3.5
   CMP + H2O → Cytidine + Phosphate  (periplasm)
   Genes: ushA or aphA

125. adenylate cyclase (ADNCYC), EC 4.6.1.1
   ATP → Diphosphate + cAMP  (cytoplasm)
   Genes: cyaA

126. 3',5'-cyclic-nucleotide phosphodiesterase (PDE1), EC 3.1.4.17
   cAMP + H2O → AMP + H+  (cytoplasm)
   Genes: dosP

127. ATP amine hydrolysis (spontaneous) (ATPHs), EC 3.5.4.17, 3.5.4.18
   H+ + ATP + H2O → Ammonium + ITP  (cytoplasm)
   Genes: none (spontaneous)

128. nucleoside-triphosphatase (ITP) (NTP10), EC 3.6.1.15
   H2O + ITP → H+ + IDP + Phosphate  (cytoplasm)
   Genes: rsgA or yjjX

129. adentylate kinase (ITP) (ADK4)
   AMP + ITP ⇌ IDP + ADP  (cytoplasm)
   Genes: adk

130. Nucleoside triphosphate pyrophosphorylase (itp) (NTPP9), EC 3.6.1.19
   H2O + ITP → Diphosphate + H+ + IMP  (cytoplasm)
   Genes: rdgB

131. 5'-nucleotidase (dGMP) (NTD8pp), EC 3.1.3.5
   dGMP + H2O → Deoxyguanosine + Phosphate  (periplasm)
   Genes: ushA or aphA

132. nucleoside-diphosphate kinase (ATP:UDP) (NDPK2), EC 2.7.4.6
   ATP + UDP ⇌ UTP + ADP  (cytoplasm)
   Genes: adk or ndk

133. Nucleoside triphosphate pyrophosphorylase (utp) (NTPP8), EC 3.6.1.8, 3.6.1.9
   UTP + H2O → Diphosphate + H+ + UMP  (cytoplasm)
   Genes: mazG

134. ribonucleoside-triphosphate reductase (UTP) (flavodoxin) (RNTR4c2)
   UTP + 2 H+ + 2 Flavodoxin reduced → dUTP + H2O + 2 flavodoxin semi oxidized  (cytoplasm)
   Genes: (((((fldA and fpr) and nrdD) and nrdG) or (((fldB and fpr) and nrdD) and nrdG)) or (fldA and nrdD)) or (fldB and nrdD)

135. nucleoside-diphosphate kinase (ATP:GDP) (NDPK1), EC 2.7.4.6
   GDP + ATP ⇌ GTP + ADP  (cytoplasm)
   Genes: adk or ndk

136. 2',3'-cyclic-nucleotide phosphodiesterase (AMP) (periplasm) (23PDE7pp), EC 3.1.4.16
   H2O + 2',3'-Cyclic AMP → H+ + 3'-AMP  (periplasm)
   Genes: cpdB

137. 3'-nucleotidase (AMP) (periplasm) (3NTD7pp), EC 3.1.3.6
   H2O + 3'-AMP → Adenosine + Phosphate  (periplasm)
   Genes: cpdB

138. 5'-nucleotidase (dIMP) (periplasm) (NTD12pp), EC 3.1.3.5
   dIMP + H2O → Deoxyinosine + Phosphate  (periplasm)
   Genes: ushA or aphA

139. nucleoside-triphosphatase (GTP) (periplasm) (NTP3pp), EC 3.6.1.15
   H2O + GTP → GDP + Phosphate + H+  (periplasm)
   Genes: appA

140. ADPribose diphosphatase (ADPRDP), EC 3.6.1.13
   ADPribose + H2O → AMP + 2 H+ + alpha-D-Ribose 5-phosphate  (cytoplasm)
   Genes: nudE or nudF